# Cardiolipin Biosynthesis CL(11:0/11:0/18:2(9Z,11Z)/18:2(9Z,11Z)) (SMP0182624)

Organism: Homo sapiens
Category: Metabolite Pathway / Metabolic

## Reactions among these elements
1. Dihydroxyacetone phosphate + NADH => Glycerol 3-phosphate + NAD; catalyst: Glycerol-3-phosphate dehydrogenase [NAD(+)], cytoplasmic (GPD1)

## Proteins
Glycerol-3-phosphate dehydrogenase [NAD(+)], cytoplasmic (GPD1, P21695); 1-Acyl-sn-glycerol-3-phosphate acyltransferase epsilon (AGPAT5, Q9NUQ2); Phosphatidate cytidylyltransferase 2 (CDS2, O95674); CDP-diacylglycerol--glycerol-3-phosphate 3-phosphatidyltransferase, mitochondrial (PGS1, Q32NB8); Phosphatidylglycerophosphatase and protein-tyrosine phosphatase 1 (PTPMT1, Q8WUK0); Cardiolipin synthase (CRLS1, Q9UJA2); Glycerol-3-phosphate acyltransferase

## Genes in the diagram
GPAM

## Metabolites
CDP-DG(18:2(9Z,11Z)/18:2(9Z,11Z)); Coenzyme A; Cytidine monophosphate; Cytidine triphosphate; Dihydroxyacetone phosphate; Glycerol 3-phosphate; Hydrogen Ion; NAD; NADH; PG(16:0/16:0); Phosphate; Pyrophosphate; Undecanoyl-CoA; Water

## Description
Cardiolipin (CL) is an important component of the inner mitochondrial membrane where it constitutes about 20% of the total lipid composition. It is essential for the optimal function of numerous enzymes that are involved in mitochondrial energy metabolism (Wikipedia). Cardiolipin biosynthesis occurs mainly in the mitochondria, but there also exists an alternative synthesis route for CDP-diacylglycerol that takes place in the endoplasmic reticulum. This second route may supplement this pathway. All membrane-localized enzymes are coloured dark green in the image. First, dihydroxyacetone phosphate (or glycerone phosphate) from glycolysis is used by the cytosolic enzyme glycerol-3-phosphate dehydrogenase [NAD(+)] to synthesize sn-glycerol 3-phosphate. Second, the mitochondrial outer membrane enzyme glycerol-3-phosphate acyltransferase esterifies an acyl-group to the sn-1 position of sn-glycerol 3-phosphate to form 1-acyl-sn-glycerol 3-phosphate (lysophosphatidic acid or LPA). Third, the enzyme 1-acyl-sn-glycerol-3-phosphate acyltransferase converts LPA into phosphatidic acid (PA or 1,2-diacyl-sn-glycerol 3-phosphate) by esterifying an acyl-group to the sn-2 position of the glycerol backbone. PA is then transferred to the inner mitochondrial membrane to continue cardiolipin synthesis. Fourth, magnesium-dependent phosphatidate cytidylyltransferase catalyzes the conversion of PA into CDP-diacylglycerol. Fifth, CDP-diacylglycerol--glycerol-3-phosphate 3-phosphatidyltransferase synthesizes phosphatidylglycerophosphate (PGP). Sixth, phosphatidylglycerophosphatase and protein-tyrosine phosphatase dephosphorylates PGP to form phosphatidylglycerol (PG). Last, cardiolipin synthase catalyzes the synthesis of cardiolipin by transferring a phosphatidyl group from a second CDP-diacylglycerol to PG. It requires a divalent metal cation cofactor.

## References
PMID 16678169, PMID 21173190, PMID 22409430, PMID 16460752, PMID 24549054, PMID 7772607, PMID 14702039, PMID 17974005